AGORA2 Streptococcus anginosus CCUG 39159: Valine, leucine, and isoleucine metabolism
Organism: Streptococcus anginosus CCUG 39159
12 reactions and 9 genes.

1. acetolactate synthase, EC 2.2.1.6
   H+ + 2 Pyruvate → (S)-2-Acetolactate + CO2  (cytosol)
   Genes: WP_003037408.1

2. pyruvatethiamin diphosphate acetaldehydetransferase, EC 2.2.1.6
   H+ + Pyruvate + Thiamine diphosphate → CO2 + Hydroxy ethyl Thiamin diphosphate  (cytosol)
   Genes: HMPREF1043_RS08455 or WP_003037408.1

3. acyl-CoA dehydrogenase (Isobutiryl-CoA), EC 1.3.8.1
   2 isobutyryl-CoA(4-) + O2 → 2 2-Methylprop-2-enoyl-CoA + 2 H2O  (cytosol)
   Genes: HMPREF1043_RS02720 or WP_003034535.1

4. Isoleucine Transaminase, EC 2.6.1.42
   2-Oxoglutarate + L-isoleucine ⇌ 3-methyl-2-oxopentanoate + L-glutamate  (cytosol)
   Genes: 1095729.3.1376_18.peg

5. 2-oxoisovalerate dehydrogenase (acylating; 3-methyl-2-oxopentanoate), EC 1.2.1.25
   3-methyl-2-oxopentanoate + CoA + NAD+ → 2-methylbutanoyl-CoA(4-) + CO2 + NADH  (cytosol)

6. (S)-2-methylbutanoyl-CoA:oxygen 2,3-oxidoreductase, EC 1.3.8.1
   2 2-methylbutanoyl-CoA(4-) + O2 → 2 2-methylcrotonoyl-CoA(4-) + 2 H2O  (cytosol)
   Genes: WP_003034535.1 or HMPREF1043_RS02720

7. Leucine Transaminase, EC 2.6.1.42, 2.6.1.6, 2.6.1.67
   2-Oxoglutarate + L-leucine ⇌ 4-methyl-2-oxopentanoate + L-glutamate  (cytosol)
   Genes: 1095729.3.1376_18.peg

8. 2-oxoisovalerate dehydrogenase (acylating; 4-methyl-2-oxopentaoate), EC 1.2.1.25
   4-methyl-2-oxopentanoate + CoA + NAD+ ⇌ CO2 + Isovaleryl-CoA + NADH  (cytosol)

9. Valine Transaminase, EC 2.6.1.42, 2.6.1.6
   2-Oxoglutarate + L-valine ⇌ 3-methyl-2-oxobutanoate + L-glutamate  (cytosol)
   Genes: 1095729.3.1376_18.peg

10. 2-Methylacetyl-CoA thiolase, EC 2.3.1.16
   2-methylacetoacetyl-CoA(4-) + CoA → Acetyl-CoA + Propanoyl-CoA  (cytosol)
   Genes: HMPREF1043_RS06760

11. (2R,3S)-2-methylmalyl-CoA hydro-lyase (2-methylfumaryl-CoA-forming)
   L-erythro-3-Methylmalyl-CoA ⇌ H2O + H+ + Mesaconyl-CoA  (cytosol)
   Genes: WP_003033822.1

12. 3-oxoacid CoA-transferase (Succinyl-CoA: acetoacetate), EC 2.8.3.5
   Acetoacetate + Succinyl-CoA ⇌ Acetoacetyl-CoA + Succinate  (cytosol)
   Genes: HMPREF1043_RS02735 and HMPREF1043_RS02730

Genes: WP_003037408.1, HMPREF1043_RS08455, WP_003034535.1, HMPREF1043_RS02720, 1095729.3.1376_18.peg, HMPREF1043_RS06760, WP_003033822.1, HMPREF1043_RS02735, HMPREF1043_RS02730